One subsystem of SRR9220042.asm1 (Gibbons-Lab/2021_microbiome_course_data), a genome-scale metabolic model of an organism or community that the file does not name: 24 reactions and 37 genes.
The model file names no subsystems; reactions are grouped by the subsystem or pathway that their identifiers have in BiGG, VMH, KEGG or MetaCyc, so a group may be only a fragment of its pathway.

1. 3-deoxy-D-arabino-heptulosonate 7-phosphate synthetase, EC 2.5.1.54
   D-Erythrose 4-phosphate + H2O + Phosphoenolpyruvate => 2-Dehydro-3-deoxy-D-arabino-heptonate 7-phosphate + Phosphate  (cytosol)
   Genes: k141_194_13 or k141_311_41 or k141_60_71

2. 3-dehydroquinate synthase, EC 4.2.3.4
   2-Dehydro-3-deoxy-D-arabino-heptonate 7-phosphate => 3-Dehydroquinate + Phosphate  (cytosol)
   Genes: k141_301_46 or k141_46_1

3. 3-dehydroquinate dehydratase, irreversible, EC 4.2.1.10
   3-Dehydroquinate => 3-Dehydroshikimate + H2O  (cytosol)
   Genes: k141_10_41 or k141_32_4 or k141_46_1 or k141_78_3

4. Shikimate dehydrogenase, EC 1.1.1.25, 1.1.1.282
   3-Dehydroshikimate + H+ + Nicotinamide adenine dinucleotide phosphate - reduced <=> Nicotinamide adenine dinucleotide phosphate + Shikimate  (cytosol)
   Genes: k141_103_45 or k141_46_1 or k141_78_4 or k141_87_7

5. Shikimate kinase, EC 2.7.1.71
   ATP + Shikimate => ADP + H+ + Shikimate 5-phosphate  (cytosol)
   Genes: k141_168_40 or k141_301_46 or k141_301_47 or k141_46_1

6. 3-phosphoshikimate 1-carboxyvinyltransferase, EC 2.5.1.19
   Phosphoenolpyruvate + Shikimate 5-phosphate <=> 5-O-(1-Carboxyvinyl)-3-phosphoshikimate + Phosphate  (cytosol)
   Genes: k141_46_1

7. Chorismate synthase, EC 4.2.3.5
   5-O-(1-Carboxyvinyl)-3-phosphoshikimate => Chorismate + Phosphate  (cytosol)
   Genes: k141_61_55

8. Anthranilate synthase, EC 4.1.3.27
   Chorismate + L-Glutamine => Anthranilate + L-Glutamate + H+ + Pyruvate  (cytosol)
   Genes: k141_132_6 or k141_132_7 or k141_301_23 or (k141_131_67 and k141_132_7) or (k141_132_6 and k141_132_7) or (k141_132_7 and k141_301_23) or (k141_194_119 and k141_301_23)

9. Anthranilate phosphoribosyltransferase, EC 2.4.2.18
   Anthranilate + 5-Phospho-alpha-D-ribose 1-diphosphate => Diphosphate + N-(5-Phospho-D-ribosyl)anthranilate  (cytosol)
   Genes: k141_132_6 or k141_132_7

10. Phosphoribosylanthranilate isomerase (irreversible), EC 5.3.1.24
   N-(5-Phospho-D-ribosyl)anthranilate => 1-(2-Carboxyphenylamino)-1-deoxy-D-ribulose 5-phosphate  (cytosol)
   Genes: k141_131_66 or k141_132_5

11. Indole-3-glycerol-phosphate synthase, EC 4.1.1.48
   1-(2-Carboxyphenylamino)-1-deoxy-D-ribulose 5-phosphate + H+ => C'-(3-Indolyl)-glycerol 3-phosphate + CO2 + H2O  (cytosol)
   Genes: k141_132_5 or k141_301_23

12. Tryptophan synthase (indoleglycerol phosphate), EC 4.2.1.20
   C'-(3-Indolyl)-glycerol 3-phosphate + L-Serine => Glyceraldehyde 3-phosphate + H2O + L-Tryptophan  (cytosol)
   Genes: k141_132_3 or k141_132_4 or (k141_132_3 and k141_132_4)

13. Tryptophanase (L-tryptophan), EC 4.1.99.1
   H2O + L-Tryptophan <=> Indole + Ammonium + Pyruvate  (cytosol)
   Genes: k141_231_2

14. Tryptophan synthase (indole), EC 4.2.1.122, 4.2.1.20
   Indole + L-Serine => H2O + L-Tryptophan  (cytosol)
   Genes: k141_132_4 or (k141_132_3 and k141_132_4)

15. Tryptophan synthase (indoleglycerol phosphate), EC 4.1.2.8, 4.2.1.20
   C'-(3-Indolyl)-glycerol 3-phosphate => Glyceraldehyde 3-phosphate + Indole  (cytosol)
   Genes: k141_132_3 or k141_132_4 or (k141_132_3 and k141_132_4)

16. Phenylalanine transaminase, EC 2.6.1.1, 2.6.1.5, 2.6.1.57, 2.6.1.9
   2-Oxoglutarate + L-Phenylalanine <=> L-Glutamate + Phenylpyruvate  (cytosol)
   Genes: k141_129_6 or k141_131_69 or k141_133_27 or k141_17_20 or k141_211_4 or k141_304_60 or k141_61_14 or k141_62_19 or k141_72_28 or k141_78_75

17. Tyrosine transaminase, EC 2.6.1.1, 2.6.1.5, 2.6.1.57, 2.6.1.9
   2-Oxoglutarate + L-Tyrosine <=> 3-(4-Hydroxyphenyl)pyruvate + L-Glutamate  (cytosol)
   Genes: k141_129_6 or k141_131_69 or k141_133_27 or k141_17_20 or k141_211_4 or k141_304_60 or k141_61_14 or k141_62_19 or k141_72_28 or k141_78_75

18. Tyrosine transaminase  irreversible, EC 2.6.1.1, 2.6.1.5, 2.6.1.57, 2.6.1.9
   3-(4-Hydroxyphenyl)pyruvate + L-Glutamate => 2-Oxoglutarate + L-Tyrosine  (cytosol)
   Genes: k141_133_27 or k141_62_19

19. Chorismate mutase, EC 5.4.99.5
   Chorismate => Prephenate  (cytosol)
   Genes: k141_60_72 or k141_60_73

20. Prephenate dehydrogenase, EC 1.3.1.12
   Nicotinamide adenine dinucleotide + Prephenate => 3-(4-Hydroxyphenyl)pyruvate + CO2 + Nicotinamide adenine dinucleotide - reduced  (cytosol)
   Genes: k141_60_72

21. Prephenate dehydratase, EC 4.2.1.51, 4.2.1.91
   H+ + Prephenate => CO2 + H2O + Phenylpyruvate  (cytosol)
   Genes: k141_60_73

22. Quinate dehydrogenase, EC 1.1.1.24, 1.1.1.282
   Nicotinamide adenine dinucleotide + Quinate => 3-Dehydroquinate + H+ + Nicotinamide adenine dinucleotide - reduced  (cytosol)
   Genes: k141_78_4

23. Quinate dehydrogenase (NADP)
   Nicotinamide adenine dinucleotide phosphate + Quinate => 3-Dehydroquinate + H+ + Nicotinamide adenine dinucleotide phosphate - reduced  (cytosol)
   Genes: k141_78_4

24. Phospho-L-tyrosine phosphatase (periplasmic)
   H2O + Phosphotyrosine => Phosphate + L-Tyrosine  (periplasm)
   Genes: k141_62_17

Genes: k141_132_6, k141_132_7, k141_301_23, k141_131_67, k141_194_119, k141_60_72, k141_60_73, k141_61_55, k141_194_13, k141_311_41, k141_60_71, k141_301_46, k141_46_1, k141_10_41, k141_32_4, k141_78_3, k141_132_5, k141_129_6, k141_131_69, k141_133_27, k141_17_20, k141_211_4, k141_304_60, k141_61_14, k141_62_19, k141_72_28, k141_78_75, k141_131_66, k141_78_4, k141_103_45, k141_87_7, k141_168_40, k141_301_47, k141_231_2, k141_132_3, k141_132_4, k141_62_17

Subsystem: Tyrosine, Tryptophan, and Phenylalanine Metabolism